AGORA2 Staphylococcus aureus M1064: Drug metabolism
Organism: Staphylococcus aureus M1064
7 reactions and 4 genes.

reaction | equation | compartment | EC | gene rule | PMID
5-aminosalicylic acid acetylation | 5-Aminosalicylic Acid (Mesalamine) [extracellular space] + Acetyl-CoA [cytosol] → N-Acetyl-5-Aminosalicylic Acid [extracellular space] + Coenzyme A [cytosol] | several | - | 1158465.3.542_49.peg | -
Glycerone Phosphate Phosphohydrolase (Fostamatinib) | O2 [extracellular space] + R788 (Fostamatinib) [extracellular space] → Carbon dioxide [extracellular space] + proton [cytosol] + hydrogenphosphate [cytosol] + R406 [extracellular space] | several | - | 1158465.3.471.peg | -
Chloramphenicol Microbiota nitroreduction | Chloramphenicol + proton + Nicotinamide adenine dinucleotide phosphate - reduced ⇌ Water + Nicotinamide adenine dinucleotide phosphate + Nitrosochloramphenicol | cytosol | - | 1158465.3.366.peg | -
Clonazepam Microbiota nitroreduction | Clonazepam + 3 proton + 3 Nicotinamide adenine dinucleotide phosphate - reduced ⇌ 7-Aminoclonazepam + 2 Water + 3 Nicotinamide adenine dinucleotide phosphate | cytosol | - | 1158465.3.366.peg | -
Cytidine Deaminase (Gemcitabine) | Gemcitabine + Water + proton → 2,2-Difluorodeoxyuridine + Ammonium | cytosol | - | 1158465.3.2193.peg | -
5-aminosalicylic acid acetylation | Acetyl-CoA [cytosol] + Isoniazid [extracellular space] ⇌ N-Acetylisoniazid [extracellular space] + Coenzyme A [cytosol] | several | - | 1158465.3.542_49.peg | -
Nitrazepam Microbiota nitroreduction | 3 proton + 3 Nicotinamide adenine dinucleotide phosphate - reduced + Nitrazepam, Benzalin, Neozepam ⇌ 7-Amino Nitrozepam + 2 Water + 3 Nicotinamide adenine dinucleotide phosphate | cytosol | - | 1158465.3.366.peg | -

Genes: 1158465.3.542_49.peg, 1158465.3.471.peg, 1158465.3.366.peg, 1158465.3.2193.peg